EMBL GEMs Bifidobacterium pseudolongum PV8 2: Amino acids and related molecules
Organism: Bifidobacterium pseudolongum PV8 2
4 reactions and 2 genes.
The model file names no subsystems; reactions are grouped by the subsystem or pathway that their identifiers have in BiGG, VMH, KEGG or MetaCyc, so a group may be only a fragment of its pathway.

1. Ornithine transacetylase (ORNTAC_1), EC 2.3.1.35
   N2-Acetyl-L-ornithine + L-Glutamate <=> N-Acetyl-L-glutamate + L Ornithine  (cytosol)

2. Tryptophanase  L cysteine (TRPAS1), EC 4.4.1.1, 4.4.1.28, 4.4.1.8
   L-Cysteine + H2O => H+ + Hydrogen sulfide + Ammonium + Pyruvate  (cytosol)
   Genes: WP_022858264.1

3. L methionine R oxide reductase  trdrd (METSR_R1)
   Reduced thioredoxin + L methionine R oxide => H2O + L-Methionine + Oxidized thioredoxin  (cytosol)
   Genes: WP_022858633.1

4. L methionine R oxide  H2O2 (METSR_R2)
   Hydrogen peroxide + L-Methionine => H2O + L methionine R oxide  (cytosol)
   Genes: WP_022858633.1

Genes: WP_022858633.1, WP_022858264.1